Cardiolipin Biosynthesis CL(16:0/14:0/18:4(6Z,9Z,12Z,15Z)/20:5(5Z,8Z,11Z,14Z,17Z)) (SMP0205753)

Organism: Homo sapiens
Category: Metabolite Pathway / Metabolic

Summary:
Cardiolipin (CL) is an important component of the inner mitochondrial membrane where it constitutes about 20% of the total lipid composition. It is essential for the optimal function of numerous enzymes that are involved in mitochondrial energy metabolism (Wikipedia). Cardiolipin biosynthesis occurs mainly in the mitochondria, but there also exists an alternative synthesis route for CDP-diacylglycerol that takes place in the endoplasmic reticulum. This second route may supplement this pathway. All membrane-localized enzymes are coloured dark green in the image. First, dihydroxyacetone phosphate (or glycerone phosphate) from glycolysis is used by the cytosolic enzyme glycerol-3-phosphate dehydrogenase [NAD(+)] to synthesize sn-glycerol 3-phosphate. Second, the mitochondrial outer membrane enzyme glycerol-3-phosphate acyltransferase esterifies an acyl-group to the sn-1 position of sn-glycerol 3-phosphate to form 1-acyl-sn-glycerol 3-phosphate (lysophosphatidic acid or LPA). Third, the enzyme 1-acyl-sn-glycerol-3-phosphate acyltransferase converts LPA into phosphatidic acid (PA or 1,2-diacyl-sn-glycerol 3-phosphate) by esterifying an acyl-group to the sn-2 position of the glycerol backbone. PA is then transferred to the inner mitochondrial membrane to continue cardiolipin synthesis. Fourth, magnesium-dependent phosphatidate cytidylyltransferase catalyzes the conversion of PA into CDP-diacylglycerol. Fifth, CDP-diacylglycerol--glycerol-3-phosphate 3-phosphatidyltransferase synthesizes phosphatidylglycerophosphate (PGP). Sixth, phosphatidylglycerophosphatase and protein-tyrosine phosphatase dephosphorylates PGP to form phosphatidylglycerol (PG). Last, cardiolipin synthase catalyzes the synthesis of cardiolipin by transferring a phosphatidyl group from a second CDP-diacylglycerol to PG. It requires a divalent metal cation cofactor.

Reactions among these elements:
1. Dihydroxyacetone phosphate + NADH => Glycerol 3-phosphate + NAD; catalyst: Glycerol-3-phosphate dehydrogenase [NAD(+)], cytoplasmic (GPD1)

Proteins:
Glycerol-3-phosphate dehydrogenase [NAD(+)], cytoplasmic (GPD1, P21695); 1-Acyl-sn-glycerol-3-phosphate acyltransferase epsilon (AGPAT5, Q9NUQ2); Phosphatidate cytidylyltransferase 2 (CDS2, O95674); CDP-diacylglycerol--glycerol-3-phosphate 3-phosphatidyltransferase, mitochondrial (PGS1, Q32NB8); Phosphatidylglycerophosphatase and protein-tyrosine phosphatase 1 (PTPMT1, Q8WUK0); Cardiolipin synthase (CRLS1, Q9UJA2); Glycerol-3-phosphate acyltransferase

Genes in the diagram:
GPAM

Metabolites:
CDP-DG(16:0/14:0); Coenzyme A; Cytidine monophosphate; Cytidine triphosphate; Dihydroxyacetone phosphate; Glycerol 3-phosphate; Hydrogen Ion; LysoPA(16:0/0:0); NAD; NADH; PA(16:0/14:0); PG(16:0/16:0); PGP(16:0/14:0); Phosphate; Pyrophosphate; Tetradecanoyl-CoA ; Water

References:
PMID 16678169, PMID 21173190, PMID 22409430, PMID 16460752, PMID 24549054, PMID 7772607, PMID 14702039, PMID 17974005